Drug metabolism - cytochrome P450 in an organism or community that the file does not name
Subsystem of Oscillatoria_nigro-viridis_PCC_7112_net_KBase_model (jackmeersman/ComputationalBiologyResearch), a genome-scale metabolic model of an organism or community that the file does not name. It holds 3 reactions and 2 genes.
The model file names no subsystems; reactions are grouped by the subsystem or pathway that their identifiers have in BiGG, VMH, KEGG or MetaCyc, so a group may be only a fragment of its pathway.

reaction | equation | compartment | EC | gene rule | PMID
rxn11838_c0: 4-hydroxy-5-phenyltetrahydro-1,3-oxazin-2-one:NAD+ oxidoreductase | NAD + 4-Hydroxy-5-phenyltetrahydro-1,3-oxazin-2-one ⇌ NADH + H+ + 5-Phenyl-1,3-oxazinane-2,4-dione | cytosol_0 | 1.1.1.1 | kb|g.26006.CDS.6009 or kb|g.26006.CDS.2120 | -
rxn11809_c0: alcophosphamide:NAD+ oxidoreductase | NADH + H+ + Aldophosphamide ⇌ NAD + Alcophosphamide | cytosol_0 | 1.1.1.1 | kb|g.26006.CDS.2120 or kb|g.26006.CDS.6009 | -
rxn11834_c0: 2-phenyl-1,3-propanediol monocarbamate:NAD+ oxidoreductase | NAD + 2-Phenyl-1,3-propanediol monocarbamate ⇌ NADH + H+ + 3-Carbamoyl-2-phenylpropionaldehyde | cytosol_0 | 1.1.1.1 | kb|g.26006.CDS.6009 or kb|g.26006.CDS.2120 | -